iCW773_psilocybin (27410/group-assignment-2021-Group-13-Psilocybin-production-in-Corynebacterium-glutamicum): Arginine and proline metabolism
Organism: Corynebacterium glutamicum ATCC 13032
21 reactions and 28 genes.
The model file names no subsystems; reactions are grouped by the subsystem or pathway that their identifiers have in BiGG, VMH, KEGG or MetaCyc, so a group may be only a fragment of its pathway.

- H2O + L_Prolinylglycine → Glycine + L_Proline in the cytosol. aminopeptidase (pro-gly), encoded by cg2662 or cg2419. Closed in the default model.
- Flavin adenine dinucleotide oxidized + L_Proline → 1-Pyrroline-5-carboxylate + Flavin adenine dinucleotide reduced + H+ in the cytosol. Proline dehydrogenase (EC 1.5.-.-, 1.5.99.8), encoded by cg0129. Closed in the default model.
- 1-Pyrroline-5-carboxylate + 2 H2O + Nicotinamide adenine dinucleotide → L_Glutamate + H+ + Nicotinamide adenine dinucleotide - reduced in the cytosol. 1-pyrroline-5-carboxylate dehydrogenase (EC 1.2.1.88, 1.5.1.12), encoded by cg0129.
- AcetyL_CoA + L_Glutamate → N-AcetyL L glutamate + Coenzyme A + H+ in the cytosol. N-acetylglutamate synthase (EC 2.3.1.1), encoded by cg1581.
- N-AcetyL L glutamate + ATP → N-AcetyL_L_glutamyl 5-phosphate + ADP in the cytosol. acetylglutamate kinase (EC 2.7.2.8), encoded by cg1582.
- N-AcetyL_L_glutamyl 5-phosphate + H+ + Nicotinamide adenine dinucleotide phosphate - reduced → N-AcetyL_L_glutamate 5_Semialdehyde + Nicotinamide adenine dinucleotide phosphate + Phosphate in the cytosol. N-acetyL_g-glutamyL_phosphate reductase (EC 1.2.1.38), encoded by cg1580.
- N-AcetyL_L_glutamate 5_Semialdehyde + L_Glutamate → N2-AcetyL L ornithine + 2-Oxoglutarate in the cytosol. acetylornithine transaminase (EC 2.6.1.11), encoded by cg1583.
- N2-AcetyL L ornithine + H2O → Acetate + Ornithine in the cytosol. acetylornithine deacetylase (EC 3.5.1.14, 3.5.1.16), encoded by cg3131.
- Carbamoyl phosphate + Ornithine → L_Citrulline + H+ + Phosphate in the cytosol. ornithine carbamoyltransferase (EC 2.1.3.3), encoded by cg1584.
- L_Aspartate + ATP + L_Citrulline → AMP + N(omega)-(L_Arginino)succinate + H+ + Diphosphate in the cytosol. argininosuccinate synthase (EC 6.3.4.5), encoded by cg1586.
- N(omega)-(L_Arginino)succinate → L_Arginine + Fumarate in the cytosol. argininosuccinate lyase (EC 4.3.2.1), encoded by cg1588.
- 4-Aminobutanoate + 2-Oxoglutarate → L_Glutamate + Succinic semialdehyde in the cytosol. 4-aminobutyrate transaminase (EC 2.6.1.19), encoded by cg0566.
- ATP + L_Glutamate → ADP + L_Glutamate 5-phosphate in the cytosol. glutamate 5-kinase (EC 2.7.2.11), encoded by cg2588.
- L_Glutamate 5-phosphate + H+ + Nicotinamide adenine dinucleotide phosphate - reduced → L_Glutamate 5_Semialdehyde + Nicotinamide adenine dinucleotide phosphate + Phosphate in the cytosol. glutamate-5_Semialdehyde dehydrogenase (EC 1.2.1.41), encoded by cg2586.
- L_Glutamate 5_Semialdehyde → 1-Pyrroline-5-carboxylate + H2O + H+ in the cytosol. L_glutamate 5_Semialdehyde dehydratase (spontaneous), no gene assigned.
- 1-Pyrroline-5-carboxylate + 2 H+ + Nicotinamide adenine dinucleotide phosphate - reduced → Nicotinamide adenine dinucleotide phosphate + L_Proline in the cytosol. pyrroline-5-carboxylate reductase (EC 1.5.1.2), encoded by cg0490.
- H2O + Nicotinamide adenine dinucleotide phosphate + Succinic semialdehyde → 2 H+ + Nicotinamide adenine dinucleotide phosphate - reduced + Succinate in the cytosol. succinate_Semialdehyde dehydrogenase (NADP) (EC 1.2.1.16, 1.2.1.79), encoded by cg0067 or cg0567 or cg3004.
- 2 ATP + L_Glutamine + H2O + Bicarbonate → 2 ADP + Carbamoyl phosphate + L_Glutamate + 2 H+ + Phosphate in the cytosol. carbamoyL_phosphate synthase (glutamine-hydrolysing) (EC 6.3.5.5), encoded by cg1813 and cg1814.
- S-Adenosylmethioninamine + Putrescine → 5_Methylthioadenosine + H+ + Spermidine in the cytosol. spermidine synthase (EC 2.5.1.16), encoded by cg2990. Closed in the default model.
- AcetyL_CoA + Spermidine → N1-Acetylspermidine + Coenzyme A + H+ in the cytosol. Spermidine acetyltransferase (EC 2.3.1.57), encoded by cg1394. Closed in the default model.
- AcetyL_CoA + Spermidine → Coenzyme A + H+ + N8-Acetylspermidine in the cytosol. Spermidine acetyltransferase (N8) (EC 2.3.1.57, 2.6.1.29), encoded by cg0155 or cg0220 or cg0627 or cg0659 or cg1175 or cg3035. Closed in the default model.